One subsystem of Lactobacillus_plantarum_WCFS1_SEED_model (Waschina/gapseqEval), a genome-scale metabolic model of Lactiplantibacillus plantarum WCFS1: 10 reactions and 21 genes.
The model file names no subsystems; reactions are grouped by the subsystem or pathway that their identifiers have in BiGG, VMH, KEGG or MetaCyc, so a group may be only a fragment of its pathway.

reaction | equation | compartment | EC | gene rule | PMID
Lactate ferricytochrome c 2 oxidoreductase | 2 Cytochrome c3+ + D-Lactate ⇌ Pyruvate + 2 H+ + 2 Cytochrome c2+ | cytosol_0 | 1.1.2.4 | fig|220668.9.peg.741 or fig|220668.9.peg.1742 | -
Pyruvate:oxygen 2-oxidoreductase (phosphorylating) | O2 + Phosphate + Pyruvate + H+ → CO2 + H2O2 + Acetylphosphate | cytosol_0 | 1.2.3.3 | fig|220668.9.peg.722 or fig|220668.9.peg.2206 or fig|220668.9.peg.724 or fig|220668.9.peg.2994 or fig|220668.9.peg.2992 | -
ATP:pyruvate,water phosphotransferase | H2O + ATP + Pyruvate → Phosphate + AMP + Phosphoenolpyruvate + 3 H+ | cytosol_0 | 2.7.9.2 | fig|220668.9.peg.1611 | -
Lactate NAD plus oxidoreductase | NAD + D-Lactate ⇌ NADH + Pyruvate + H+ | cytosol_0 | 1.1.1.28 | (fig|220668.9.peg.741 or fig|220668.9.peg.1742) or (fig|220668.9.peg.741 or fig|220668.9.peg.1742) | -
(S)-Lactate:ferricytochrome-c 2-oxidoreductase | 2 Cytochrome c3+ + L-Lactate ⇌ Pyruvate + 2 H+ + 2 Cytochrome c2+ | cytosol_0 | 1.1.2.3 | fig|220668.9.peg.1057 or fig|220668.9.peg.444 or fig|220668.9.peg.297 or fig|220668.9.peg.1985 or fig|220668.9.peg.931 | -
Acetyl-CoA:formate C-acetyltransferase | Acetyl-CoA + Formate ⇌ CoA + Pyruvate | cytosol_0 | 2.3.1.54 | (fig|220668.9.peg.2764 or fig|220668.9.peg.2181) or (fig|220668.9.peg.2765 or fig|220668.9.peg.2179) | -
oxaloacetate carboxy lyase pyruvate forming | Oxaloacetate + H+ → CO2 + Pyruvate | cytosol_0 | 1.1.1.38, 1.1.1.40, 4.1.1.112 | fig|220668.9.peg.1463 | -
S malate NAD plus oxidoreductase decarboxylating | NAD + L-Malate → NADH + CO2 + Pyruvate | cytosol_0 | 1.1.1.38, 1.1.1.39 | fig|220668.9.peg.945 | -
(S)-Malate:NADP+ oxidoreductase(oxaloacetate-decarboxylating) | NADP + L-Malate → NADPH + CO2 + Pyruvate | cytosol_0 | 1.1.1.40 | fig|220668.9.peg.934 | -
S lactate acetaldehyde lyase formate forming | L-Lactate ⇌ Formate + Acetaldehyde | cytosol_0 | 4.1.2.36 | fig|220668.9.peg.409 | -

Genes: fig|220668.9.peg.722, fig|220668.9.peg.2206, fig|220668.9.peg.724, fig|220668.9.peg.2994, fig|220668.9.peg.2992, fig|220668.9.peg.741, fig|220668.9.peg.1742, fig|220668.9.peg.1611, fig|220668.9.peg.1463, fig|220668.9.peg.1057, fig|220668.9.peg.444, fig|220668.9.peg.297, fig|220668.9.peg.1985, fig|220668.9.peg.931, fig|220668.9.peg.945, fig|220668.9.peg.934, fig|220668.9.peg.409, fig|220668.9.peg.2764, fig|220668.9.peg.2181, fig|220668.9.peg.2765, fig|220668.9.peg.2179

Subsystem: Pyruvate metabolism